AGORA 1.03 Prevotella oralis ATCC 33269: Glutamate metabolism
Organism: Prevotella oralis ATCC 33269
5 reactions and 7 genes.

1. glutamate racemase, EC 5.1.1.3
   D-Glutamate ⇌ L-glutamate(1-)  (cytosol)
   Genes: 873533.3.peg.1268

2. Glutamine Synthetase, EC 6.3.1.2
   ATP + L-glutamate(1-) + Ammonium → ADP + L-glutamine + H+ + phosphate  (cytosol)
   Genes: 873533.3.peg.1515 or 873533.3.peg.1878

3. glutaminase, EC 1.4.1.13, 1.4.7.1, 3.5.1.2
   L-glutamine + H2O → L-glutamate(1-) + Ammonium  (cytosol)
   Genes: g.3533.peg.688

4. glutamate dehydrogenase (NADP), EC 1.4.1.13, 1.4.1.3, 1.4.1.4
   L-glutamate(1-) + H2O + NADP+ ⇌ 2-Oxoglutarate + H+ + NADPH + Ammonium  (cytosol)
   Genes: 873533.3.peg.216 or 873533.3.peg.838

5. L-Glutamate:NADP+ oxidoreductase (transaminating)
   2 L-glutamate(1-) + NADP+ ⇌ 2-Oxoglutarate + L-glutamine + H+ + NADPH  (cytosol)
   Genes: unknown gene and g.3533.peg.1607